Exchange and demand reactions in Mycobacterium intermedium
Subsystem of 28445.10 (emmamglass/ProbioticsAndWomensHealth), a genome-scale metabolic model of Mycobacterium intermedium. It holds 46 reactions.

Boundary reactions, cytosol, leaves the system: Biomass.
Boundary reactions, extracellular, both ways: Mg; Citrate; Mn2+; L-Methionine; L-Tryptophan; Isocitrate; Thiamin; Cl-; Citrulline; L-Cysteine; L-Leucine; Nicotinamide; L-Histidine; BIOT; Choline; K+; Ca2+; Pyridoxol; Fe2+; Cytosine; Co2+; Riboflavin; Folate; Oxaloacetate; L-Tyrosine; Phosphate; Adenosine; L-Phenylalanine; Na+; H+; H2O; L-Alanine; L-Arginine; L-Asparagine; L-Aspartate; L-Glutamine; L-Glutamate; Glycine; L-Isoleucine; L-Lysine; L-Proline; L-Serine; L-Threonine; L-Valine; D-Glucose.